Galactose metabolism in Prevotella sp. UBA630 (metagenomic species pangenome msp_0687)
Subsystem of Gut microbiome atlas model msp_0687, a genome-scale metabolic model of Prevotella sp. UBA630 (metagenomic species pangenome msp_0687). It holds 20 reactions.
The model file names no subsystems; reactions are grouped by the subsystem or pathway that their identifiers have in BiGG, VMH, KEGG or MetaCyc, so a group may be only a fragment of its pathway.

1. UDPglucose 4-epimerase (rxn00214), EC 5.1.3.2
   UDP-glucose <=> UDP-galactose  (cytosol)

2. UDP-D-galactopyranose furanomutase (rxn00358), EC 5.4.99.9
   UDP-galactose <=> UDP-D-galacto-1,4-furanose  (cytosol)

3. Galactosylglycerol galactohydrolase (rxn00819), EC 3.2.1.22
   H2O + Galactosylglycerol => Glycerol + Galactose  (cytosol)

4. ATP:D-galactose 1-phosphotransferase (rxn00808), EC 2.7.1.6
   ATP + Galactose => ADP + D-Galactose 1-phosphate  (cytosol)

5. D-Galactose:oxygen 6-oxidoreductase (rxn00814), EC 1.1.3.9
   H2O + O2 + Galactose => H2O2 + H+ + D-Galactonate  (cytosol)

6. 1-alpha-D-Galactosyl-myo-inositol galactohydrolase (rxn00890), EC 3.2.1.22
   H2O + Galactinol => Galactose + L-Inositol  (cytosol)

7. Epimelibiose galactohydrolase (rxn00977), EC 3.2.1.22
   H2O + Epimelibiose => Galactose + D-Mannose  (cytosol)

8. Melibiitol galactohydrolase (rxn02093), EC 3.2.1.22
   H2O + Melibiitol => Galactose + Sorbitol  (cytosol)

9. ATP:D-tagatose-6-phosphate 1-phosphotransferase (rxn02314), EC 2.7.1.11, 2.7.1.144, 2.7.1.145, 2.7.1.56
   ATP + D-Tagatose 6-phosphate => ADP + D-Tagatose 1,6-biphosphate  (cytosol)

10. ITP:D-Tagatose 6-phosphate 1-phosphotransferase (rxn02317), EC 2.7.1.11
   ITP + D-Tagatose 6-phosphate <=> IDP + D-Tagatose 1,6-biphosphate  (cytosol)

11. CTP:D-Tagatose 6-phosphate 1-phosphotransferase (rxn02315), EC 2.7.1.11
   CTP + D-Tagatose 6-phosphate => CDP + D-Tagatose 1,6-biphosphate  (cytosol)

12. UTP:D-Tagatose 6-phosphate 1-phosphotransferase (rxn02316), EC 2.7.1.11
   UTP + D-Tagatose 6-phosphate => UDP + D-Tagatose 1,6-biphosphate  (cytosol)

13. a-galactosidase (stachyose) (rxn02596), EC 3.2.1.22
   H2O + Stachyose => Galactose + Melitose  (cytosol)

14. Raffinose galactohydrolase (rxn00818), EC 3.2.1.22
   H2O + Melitose => Sucrose + Galactose  (cytosol)

15. alpha-D-Glucoside glucohydrolase (rxn00575), EC 3.2.1.20, 3.2.1.26, 3.2.1.48
   H2O + Sucrose => D-Glucose + D-Fructose  (cytosol)

16. Raffinose fructohydrolase (rxn01737), EC 3.2.1.26
   H2O + Melitose => D-Fructose + Melibiose  (cytosol)

17. alpha-D-Glucoside glucohydrolase (rxn00817), EC 3.2.1.20, 3.2.1.22
   H2O + Melibiose => D-Glucose + Galactose  (cytosol)

18. Stachyose fructohydrolase (rxn02597), EC 3.2.1.26
   H2O + Stachyose => D-Fructose + Manninotriose  (cytosol)

19. rxn03838, EC 3.2.1.22
   H2O + Manninotriose => Galactose + Melibiose  (cytosol)

20. Protein-N(pai)-phosphohistidine:sugar N(pai)-phosphotransferase (rxn06934), EC 2.7.1.69
   H+ + Dulcose + Protein N-pros-phosphohistidine => Galactitol 1-phosphate + Protein histidine  (cytosol)